Exchange/demand reaction in an organism or community that the file does not name
Subsystem of Mergem of iYO844 translated to bigg (mergem v1.1.0) (felipeg210303/GEMcompare), a genome-scale metabolic model of an organism or community that the file does not name. It holds 3 reactions.
The model file names no subsystems; reactions are grouped by the subsystem or pathway that their identifiers have in BiGG, VMH, KEGG or MetaCyc, so a group may be only a fragment of its pathway.

1. L-serine transport in via proton symport (EX_ser_L(e))
   h [extracellular] + ser-L [extracellular] -> h [cytoplasm] + ser-L [cytoplasm]

2. Urea transport via facilitate diffusion (EX_urea(e))
   urea [extracellular] <-> urea [cytoplasm]

3. folate transport via proton simport (EX_fol(e))
   fol [extracellular] + h [extracellular] <-> fol [cytoplasm] + h [cytoplasm]